One subsystem of 1262907.0 (lanl/friendlyNets), a genome-scale metabolic model of Mycoplasma sp. CAG:877: 5 reactions and 4 genes.
The model file names no subsystems; reactions are grouped by the subsystem or pathway that their identifiers have in BiGG, VMH, KEGG or MetaCyc, so a group may be only a fragment of its pathway.

- Acetyl-CoA + L-Glutamate → N-Acetyl-L-glutamate + CoA + H+ in the cytosol. Acetyl-CoA:L-glutamate N-acetyltransferase (EC 2.3.1.1), encoded by CCY80138.1.
- L-Arginine + H2O → Citrulline + NH3 in the cytosol. L-Arginine iminohydrolase (EC 3.5.3.6), encoded by CCY80125.1.
- Agmatine + H2O → N-Carbamoylputrescine + NH3 in the cytosol. Agmatine iminohydrolase (EC 3.5.3.12), encoded by CCY79338.1.
- Ornithine + Carbamoylphosphate → Phosphate + H+ + Citrulline in the cytosol. Carbamoyl-phosphate:L-ornithine carbamoyltransferase (EC 2.1.3.3), encoded by CCY80124.1.
- L-Glutamate5-semialdehyde → 1-Pyrroline-5-carboxylate + H2O + H+ in the cytosol. L-glutamate 5-semialdehyde dehydratase (spontaneous), no gene assigned.

Genes: CCY80138.1, CCY80125.1, CCY79338.1, CCY80124.1

Subsystem: Arginine and proline metabolism